Cardiolipin Biosynthesis CL(15:0/18:2(9Z,11Z)/19:0/20:0) (PW305591)

Organism: Mus musculus
Category: Metabolic
Propagated by homology from PW223616

Summary
Cardiolipin (CL) is an important component of the inner mitochondrial membrane where it constitutes about 20% of the total lipid composition. It is essential for the optimal function of numerous enzymes that are involved in mitochondrial energy metabolism (Wikipedia). Cardiolipin biosynthesis occurs mainly in the mitochondria, but there also exists an alternative synthesis route for CDP-diacylglycerol that takes place in the endoplasmic reticulum. This second route may supplement this pathway. All membrane-localized enzymes are coloured dark green in the image. First, dihydroxyacetone phosphate (or glycerone phosphate) from glycolysis is used by the cytosolic enzyme glycerol-3-phosphate dehydrogenase [NAD(+)] to synthesize sn-glycerol 3-phosphate. Second, the mitochondrial outer membrane enzyme glycerol-3-phosphate acyltransferase esterifies an acyl-group to the sn-1 position of sn-glycerol 3-phosphate to form 1-acyl-sn-glycerol 3-phosphate (lysophosphatidic acid or LPA). Third, the enzyme 1-acyl-sn-glycerol-3-phosphate acyltransferase converts LPA into phosphatidic acid (PA or 1,2-diacyl-sn-glycerol 3-phosphate) by esterifying an acyl-group to the sn-2 position of the glycerol backbone. PA is then transferred to the inner mitochondrial membrane to continue cardiolipin synthesis. Fourth, magnesium-dependent phosphatidate cytidylyltransferase catalyzes the conversion of PA into CDP-diacylglycerol. Fifth, CDP-diacylglycerol--glycerol-3-phosphate 3-phosphatidyltransferase synthesizes phosphatidylglycerophosphate (PGP). Sixth, phosphatidylglycerophosphatase and protein-tyrosine phosphatase dephosphorylates PGP to form phosphatidylglycerol (PG). Last, cardiolipin synthase catalyzes the synthesis of cardiolipin by transferring a phosphatidyl group from a second CDP-diacylglycerol to PG. It requires a divalent metal cation cofactor.

Reactions among these elements
1. Dihydroxyacetone phosphate + NADH => Glycerol 3-phosphate + NAD; catalyst: Glycerol-3-phosphate dehydrogenase [NAD(+)], cytoplasmic (Gpd1)
2. CDP-DG(15:0/15:0) + Glycerol 3-phosphate => PGP(15:0/15:0) + Cytidine monophosphate; catalyst: CDP-diacylglycerol--glycerol-3-phosphate 3-phosphatidyltransferase, mitochondrial

Proteins
Glycerol-3-phosphate dehydrogenase [NAD(+)], cytoplasmic (Gpd1, P13707); Glycerol-3-phosphate dehydrogenase [NAD(+)], cytoplasmic (Gpd1, Q5DTS5); 1-Acyl-sn-glycerol-3-phosphate acyltransferase epsilon (Agpat5, Q9D1E8); 1-acyl-sn-glycerol-3-phosphate acyltransferase epsilon (Agpat5, Q8CGN6); Phosphatidate cytidylyltransferase 2 (Cds2, Q99L43); Phosphatidate cytidylyltransferase 2 (Cds2, Q6NSU1); CDP-diacylglycerol--glycerol-3-phosphate 3-phosphatidyltransferase, mitochondrial (Pgs1, Q8BHF7); CDP-diacylglycerol--glycerol-3-phosphate 3-phosphatidyltransferase, mitochondrial (Pgs1, Q8R4R7); Phosphatidylglycerophosphatase and protein-tyrosine phosphatase 1 (Ptpmt1, Q66GT5); Phosphatidylglycerophosphatase and protein-tyrosine phosphatase 1 (Ptpmt1, Q9D622); Glycerol-3-phosphate acyltransferase; Cardiolipin synthase

Genes in the diagram
Gpam, Crls1

Metabolites
CDP-DG(15:0/15:0); Coenzyme A; Cytidine monophosphate; Cytidine triphosphate; Dihydroxyacetone phosphate; Glycerol 3-phosphate; Hydrogen Ion; LysoPA(15:0/0:0); NAD; NADH; Oleoyl-CoA; PA(15:0/15:0); PG(16:0/16:0); PGP(15:0/15:0); Phosphate; Pyrophosphate; Tetradecanoyl-CoA ; Water